Cardiolipin Biosynthesis CL(i-13:0/i-20:0/i-12:0/a-15:0) (SMP0059614, PW060553)

Organism: Homo sapiens
Category: Disease

Reactions and transport:
1. NADH + Dihydroxyacetone phosphate + Hydrogen Ion => NAD + Glycerol 3-phosphate; catalyst: Glycerol-3-phosphate dehydrogenase [NAD(+)], cytoplasmic (GPD1)
2. Isotridecanoyl-CoA + Glycerol 3-phosphate => Coenzyme A + LPA(i-13:0/0:0); catalyst: Glycerol-3-phosphate acyltransferase 1, mitochondrial (GPAM)
3. LPA(i-13:0/0:0) + Isoeicosanoyl-CoA => Coenzyme A + PA(i-13:0/i-20:0); catalyst: 1-acyl-sn-glycerol-3-phosphate acyltransferase epsilon (AGPAT5)
4. Cytidine triphosphate + PA(i-13:0/i-20:0) => CDP-DG(i-13:0/i-20:0) + Pyrophosphate; catalyst: Phosphatidate cytidylyltransferase 2 (CDS2); EC 2.7.7.41
5. CDP-DG(i-13:0/i-20:0) + Glycerol 3-phosphate => Cytidine monophosphate + PGP(i-13:0/i-20:0); catalyst: CDP-diacylglycerol--glycerol-3-phosphate 3-phosphatidyltransferase, mitochondrial (PGS1); EC 2.7.8.5
6. Water + PGP(i-13:0/i-20:0) => PG(i-13:0/i-20:0) + Phosphate; catalyst: Phosphatidylglycerophosphatase and protein-tyrosine phosphatase 1 (PTPMT1)
7. CDP-DG(i-12:0/a-15:0) + PG(i-13:0/i-20:0) => Cytidine monophosphate + CL(i-13:0/i-20:0/i-12:0/a-15:0); catalyst: Cardiolipin synthase (CRLS1)

Linked pathways:
Glycolysis via Dihydroxyacetone phosphate

Proteins:
Phosphatidate cytidylyltransferase 2 (CDS2, O95674); Cardiolipin synthase (CRLS1, Q9UJA2); CDP-diacylglycerol--glycerol-3-phosphate 3-phosphatidyltransferase, mitochondrial (PGS1, Q32NB8); Glycerol-3-phosphate acyltransferase 1, mitochondrial (GPAM, Q9HCL2); Glycerol-3-phosphate dehydrogenase [NAD(+)], cytoplasmic (GPD1, P21695); Phosphatidylglycerophosphatase and protein-tyrosine phosphatase 1 (PTPMT1, Q8WUK0); 1-acyl-sn-glycerol-3-phosphate acyltransferase epsilon (AGPAT5, Q9NUQ2)

Metabolites:
CDP-DG(i-12:0/a-15:0); CDP-DG(i-13:0/i-20:0); CL(i-13:0/i-20:0/i-12:0/a-15:0); Coenzyme A; Cytidine monophosphate; Cytidine triphosphate; Dihydroxyacetone phosphate; Glycerol 3-phosphate; Hydrogen Ion; Isoeicosanoyl-CoA; Isotridecanoyl-CoA; LPA(i-13:0/0:0); NAD; NADH; PA(i-13:0/i-20:0); PG(i-13:0/i-20:0); PGP(i-13:0/i-20:0); Phosphate; Pyrophosphate; Water

Description:
Cardiolipin (CL) is an important component of the inner mitochondrial membrane where it constitutes about 20% of the total lipid composition. It is essential for the optimal function of numerous enzymes that are involved in mitochondrial energy metabolism. (Wikipedia) Cardiolipin biosynthesis occurs mainly in the mitochondria, but there also exists an alternative synthesis route for CDP-diacylglycerol that takes place in the endoplasmic reticulum. This second route may supplement this pathway. All membrane-localized enzymes are coloured dark green in the image. First, dihydroxyacetone phosphate (or glycerone phosphate) from glycolysis is used by the cytosolic enzyme glycerol-3-phosphate dehydrogenase [NAD(+)] to synthesize sn-glycerol 3-phosphate. Second, the mitochondrial outer membrane enzyme glycerol-3-phosphate acyltransferase esterifies an acyl-group to the sn-1 position of sn-glycerol 3-phosphate to form 1-acyl-sn-glycerol 3-phosphate (lysophosphatidic acid or LPA). Third, the enzyme 1-acyl-sn-glycerol-3-phosphate acyltransferase converts LPA into phosphatidic acid (PA or 1,2-diacyl-sn-glycerol 3-phosphate) by esterifying an acyl-group to the sn-2 position of the glycerol backbone. PA is then transferred to the inner mitochondrial membrane to continue cardiolipin synthesis. Fourth, magnesium-dependent phosphatidate cytidylyltransferase catalyzes the conversion of PA into CDP-diacylglycerol. Fifth, CDP-diacylglycerol--glycerol-3-phosphate 3-phosphatidyltransferase synthesizes phosphatidylglycerophosphate (PGP). Sixth, phosphatidylglycerophosphatase and protein-tyrosine phosphatase dephosphorylates PGP to form phosphatidylglycerol (PG). Last, cardiolipin synthase catalyzes the synthesis of cardiolipin by transferring a phosphatidyl group from a second CDP-diacylglycerol to PG. It requires a divalent metal cation cofactor. Newly synthesized cardiolipins undergo remodeling, a process carried out by the enzyme tafazzin. A mutated tafazzin gene disrupts this post-synthetic remodeling and causes Barth syndrome (BTHS), an X-linked human disease (PMID: 16973164). BTHS patients seem to lack acyl specificity and consequently, many potential cardiolipin species can exist (PMID: 16226238).

References:
PMID 16678169, PMID 21173190, PMID 22409430, PMID 18238778, PMID 16460752, PMID 24549054, PMID 7772607, PMID 14702039, PMID 17974005